One subsystem of GCF_027695885.1 (pascalaldo/bigg_models_data), a genome-scale metabolic model of an organism or community that the file does not name: 3 reactions and 1 gene.
The model file names no subsystems; reactions are grouped by the subsystem or pathway that their identifiers have in BiGG, VMH, KEGG or MetaCyc, so a group may be only a fragment of its pathway.

1. Acetyl CoA C acyltransferase  decanoyl CoA, EC 2.3.1.16
   Acetyl-CoA + Decanoyl CoA ⇌ 3-Oxododecanoyl-CoA + CoA  (cytosol)
   Rhea 31183, 31184; KEGG R04742; MetaNetX MNXR95200

2. Acyl CoA dehydrogenase  decanoyl CoA, EC 1.3.99.3
   Decanoyl CoA + NAD+ ⇌ Trans-Dec-2-enoyl-CoA + H+ + NADH  (cytosol)
   Genes: CLOINNGCF_027695885_10185
   MetaNetX MNXR95312

3. Acyl-CoA dehydrogenase (hexadecanoyl-CoA)
   NAD+ + Palmitoyl-CoA (n-C16:0CoA) ⇌ H+ + Trans-Hexadec-2-enoyl-CoA + NADH  (cytosol)
   Genes: CLOINNGCF_027695885_10185
   Rhea 46072, 46073; MetaNetX MNXR95316

Subsystem: Lipids